One subsystem of NT5007 (franciscozorrilla/melanie_screen_GEMs), a genome-scale metabolic model of an organism or community that the file does not name: 47 reactions and 22 genes.
The model file names no subsystems; reactions are grouped by the subsystem or pathway that their identifiers have in BiGG, VMH, KEGG or MetaCyc, so a group may be only a fragment of its pathway.

1. D-alanine-D-alanine ligase (reversible), EC 6.3.2.4
   2 D-Alanine + ATP ⇌ ADP + D-Alanyl-D-alanine + H+ + Phosphate  (cytosol)
   Genes: NZ_WBOA01000002_1_299

2. UDP-N-acetylmuramoyl-L-alanyl-D-glutamyl-meso-2,6-diaminopimeloyl-D-alanyl-D-alanine synthetase, EC 6.3.2.10
   D-Alanyl-D-alanine + ATP + UDP-N-acetylmuramoyl-L-alanyl-D-gamma-glutamyl-meso-2,6-diaminopimelate → ADP + H+ + Phosphate + UDP-N-acetylmuramoyl-L-alanyl-D-glutamyl-meso-2,6-diaminopimeloyl-D-alanyl-D-alanine  (cytosol)
   Genes: NZ_WBOA01000002_1_145

3. Phospho-N-acetylmuramoyl-pentapeptide-transferase (meso-2,6-diaminopimelate), EC 2.7.8.13
   Undecaprenyl phosphate + UDP-N-acetylmuramoyl-L-alanyl-D-glutamyl-meso-2,6-diaminopimeloyl-D-alanyl-D-alanine → Undecaprenyl-diphospho-N-acetylmuramoyl-L-alanyl-D-glutamyl-meso-2,6-diaminopimeloyl-D-alanyl-D-alanine + UMP  (cytosol)
   Genes: NZ_WBOA01000001_1_347

4. UDP-N-acetylglucosamine-N-acetylmuramyl-(pentapeptide)pyrophosphoryl-undecaprenol N-acetylglucosamine transferase, EC 2.4.1.227
   UDP-N-acetyl-D-glucosamine + Undecaprenyl-diphospho-N-acetylmuramoyl-L-alanyl-D-glutamyl-meso-2,6-diaminopimeloyl-D-alanyl-D-alanine → H+ + Undecaprenyl-diphospho-N-acetylmuramoyl-(N-acetylglucosamine)-L-ala-D-glu-meso-2,6-diaminopimeloyl-D-ala-D-ala + UDP  (cytosol)
   Genes: NZ_WBOA01000001_1_349

5. Ethanolamine ammonia-lyase, EC 4.3.1.7
   Ethanolamine → Acetaldehyde + Ammonium  (cytosol)

6. Fatty-acid-CoA thioesterase (decanoate), EC 3.1.2.2
   Decanoyl-CoA (n-C10:0CoA) + H2O → CoA + Decanoate (n-C10:0) + H+  (cytosol)

7. Acyl-[acyl-carrier-protein] synthetase  (n-C10:0), EC 6.2.1.20
   Acyl carrier protein + ATP + Decanoate (n-C10:0) → AMP + Decanoyl-ACP (n-C10:0ACP) + Diphosphate  (cytosol)

8. 3-oxoacyl-[acyl-carrier-protein] synthase (n-C12:0), EC 2.3.1.86
   Decanoyl-ACP (n-C10:0ACP) + H+ + Malonyl-[acyl-carrier protein] → 3-Oxododecanoyl-[acyl-carrier protein] + Acyl carrier protein + CO2  (cytosol)

9. 3-oxoacyl-[acyl-carrier-protein] reductase (n-C12:0), EC 2.3.1.86
   3-Oxododecanoyl-[acyl-carrier protein] + H+ + NADPH ⇌ (R)-3-Hydroxydodecanoyl-[acyl-carrier protein] + NADP+  (cytosol)
   Genes: NZ_WBOA01000001_1_214 or NZ_WBOA01000001_1_673

10. Acyl-[acyl-carrier-protein] synthetase (n-C14:0), EC 6.2.1.20
   Acyl carrier protein + ATP + Tetradecanoate (n-C14:0) → AMP + Myristoyl-ACP (n-C14:0ACP) + Diphosphate  (cytosol)

11. Acyl-[acyl-carrier-protein] synthetase  (n-C16:0), EC 6.2.1.20
   Acyl carrier protein + ATP + Hexadecanoate (n-C16:0) → AMP + Palmitoyl-ACP (n-C16:0ACP) + Diphosphate  (cytosol)

12. Acyl-[acyl-carrier-protein] synthetase  (n-C16:1)
   Acyl carrier protein + ATP + Hexadecenoate (n-C16:1) → AMP + Cis-hexadec-9-enoyl-[acyl-carrier protein] (n-C16:1) + Diphosphate  (cytosol)

13. Acyl-[acyl-carrier-protein] synthetase  (n-C18:1)
   Acyl carrier protein + ATP + Octadecenoate (n-C18:1) → AMP + Cis-octadec-11-enoyl-[acyl-carrier protein] (n-C18:1) + Diphosphate  (cytosol)

14. Acyl-[acyl-carrier-protein] synthetase  (n-C18:0), EC 6.2.1.20
   Acyl carrier protein + ATP + Octadecanoate (n-C18:0) → AMP + Octadecanoyl-ACP (n-C18:0ACP) + Diphosphate  (cytosol)

15. Acyl-[acyl-carrier-protein] synthetase  (n-C12:0), EC 6.2.1.
   Acyl carrier protein + ATP + Dodecanoate (n-C12:0) → AMP + Dodecanoyl-ACP (n-C12:0ACP) + Diphosphate  (cytosol)

16. 3-oxoacyl-[acyl-carrier-protein] synthase (n-C14:0), EC 2.3.1.86
   Dodecanoyl-ACP (n-C12:0ACP) + H+ + Malonyl-[acyl-carrier protein] → 3-Oxotetradecanoyl-[acyl-carrier protein] + Acyl carrier protein + CO2  (cytosol)

17. 3-oxoacyl-[acyl-carrier-protein] reductase (n-C14:0), EC 2.3.1.86
   3-Oxotetradecanoyl-[acyl-carrier protein] + H+ + NADPH ⇌ (R)-3-Hydroxytetradecanoyl-[acyl-carrier protein] + NADP+  (cytosol)
   Genes: NZ_WBOA01000001_1_214 or NZ_WBOA01000001_1_673

18. Fatty-acid-CoA thioesterase (tetradecanoate), EC 3.1.2.2
   H2O + Tetradecanoyl-CoA (n-C14:0CoA) → CoA + H+ + Tetradecanoate (n-C14:0)  (cytosol)

19. Fatty-acid-CoA thioesterase (octadecanoate), EC 3.1.2.2
   H2O + Stearoyl-CoA (n-C18:0CoA) → CoA + H+ + Octadecanoate (n-C18:0)  (cytosol)

20. Fatty-acid-CoA thioesterase (octanoate)
   H2O + Octanoyl-CoA (n-C8:0CoA) → CoA + H+ + Octanoate (n-C8:0)  (cytosol)

21. Fatty-acid-CoA ligase (tetradecenoate transport via vectoral Co-A coupling)
   ATP [cytosol] + CoA [cytosol] + H+ [periplasm] + Tetradecenoate (n-C14:1) [periplasm] → AMP [cytosol] + H+ [cytosol] + Diphosphate [cytosol] + Tetradecenoyl-CoA (n-C14:1CoA) [cytosol]

22. Fatty-acid-CoA ligase (hexadecenoate transport via vectoral Co-A coupling)
   ATP [cytosol] + CoA [cytosol] + H+ [periplasm] + Hexadecenoate (n-C16:1) [periplasm] → AMP [cytosol] + H+ [cytosol] + Hexadecenoyl-CoA (n-C16:1CoA) [cytosol] + Diphosphate [cytosol]

23. Fatty-acid-CoA thioesterase (hexadecenoate)
   H2O + Hexadecenoyl-CoA (n-C16:1CoA) → CoA + H+ + Hexadecenoate (n-C16:1)  (cytosol)

24. Fatty-acid-CoA ligase (octadecenoate transport via vectoral Co-A coupling)
   ATP [cytosol] + CoA [cytosol] + H+ [periplasm] + Octadecenoate (n-C18:1) [periplasm] → AMP [cytosol] + H+ [cytosol] + Octadecenoyl-CoA (n-C18:1CoA) [cytosol] + Diphosphate [cytosol]

25. Glucosamine-1-phosphate N-acetyltransferase, EC 2.3.1.157
   Acetyl-CoA + D-Glucosamine 1-phosphate → N-Acetyl-D-glucosamine 1-phosphate + CoA + H+  (cytosol)
   Genes: NZ_WBOA01000002_1_196

26. UDP-N-acetylglucosamine diphosphorylase, EC 2.7.7.23
   N-Acetyl-D-glucosamine 1-phosphate + H+ + UTP → Diphosphate + UDP-N-acetyl-D-glucosamine  (cytosol)
   Genes: NZ_WBOA01000002_1_196

27. UDP-N-acetylglucosamine 1-carboxyvinyltransferase, EC 2.5.1.7
   Phosphoenolpyruvate + UDP-N-acetyl-D-glucosamine → Phosphate + UDP-N-acetyl-3-O-(1-carboxyvinyl)-D-glucosamine  (cytosol)
   Genes: NZ_WBOA01000002_1_180

28. UDP-N-acetylenolpyruvoylglucosamine reductase, EC 1.3.1.98
   H+ + NADPH + UDP-N-acetyl-3-O-(1-carboxyvinyl)-D-glucosamine → NADP+ + UDP-N-acetylmuramate  (cytosol)
   Genes: NZ_WBOA01000001_1_262

29. UDP-N-acetylmuramoyl-L-alanine synthetase, EC 6.3.2.8
   L-Alanine + ATP + UDP-N-acetylmuramate → ADP + H+ + Phosphate + UDP-N-acetylmuramoyl-L-alanine  (cytosol)
   Genes: NZ_WBOA01000001_1_129

30. UDP-N-acetylmuramoyl-L-alanyl-D-glutamate synthetase, EC 6.3.2.9
   ATP + D-Glutamate + UDP-N-acetylmuramoyl-L-alanine → ADP + H+ + Phosphate + UDP-N-acetylmuramoyl-L-alanyl-D-glutamate  (cytosol)
   Genes: NZ_WBOA01000001_1_348

31. UDP-N-acetylmuramoyl-L-alanyl-D-glutamyl-meso-2,6-diaminopimelate synthetase, EC 6.3.2.13
   Meso-2,6-Diaminoheptanedioate + ATP + UDP-N-acetylmuramoyl-L-alanyl-D-glutamate → ADP + H+ + Phosphate + UDP-N-acetylmuramoyl-L-alanyl-D-gamma-glutamyl-meso-2,6-diaminopimelate  (cytosol)
   Genes: NZ_WBOA01000001_1_302 or NZ_WBOA01000003_1_63

32. UTP-glucose-1-phosphate uridylyltransferase (irreversible), EC 2.7.7.9
   D-Glucose 1-phosphate + H+ + UTP → Diphosphate + UDPglucose  (cytosol)
   Genes: NZ_WBOA01000001_1_911

33. Glutamine-fructose-6-phosphate transaminase, EC 2.6.1.16
   D-Fructose 6-phosphate + L-Glutamine → D-Glucosamine 6-phosphate + L-Glutamate  (cytosol)
   Genes: NZ_WBOA01000001_1_21 or NZ_WBOA01000001_1_896

34. Phosphoglucosamine mutase, EC 5.4.2.10
   D-Glucosamine 1-phosphate ⇌ D-Glucosamine 6-phosphate  (cytosol)
   Genes: NZ_WBOA01000001_1_269

35. Glutamate racemase, EC 5.1.1.3
   D-Glutamate ⇌ L-Glutamate  (cytosol)
   Genes: NZ_WBOA01000005_1_20

36. Murein D,D-carboxypeptidase (murein5p3p) (periplasm), EC 3.4.16.4
   H2O + Two linked disacharide pentapeptide and tripeptide murein units (uncrosslinked, middle of chain) → D-Alanine + Two linked disacharide tetrapeptide and tripeptide murein units (uncrosslinked, middle of chain)  (extracellular space)
   Genes: NZ_WBOA01000003_1_109

37. Murein polymerizing transglycosylase
   2 Undecaprenyl-diphospho-N-acetylmuramoyl-(N-acetylglucosamine)-L-ala-D-glu-meso-2,6-diaminopimeloyl-D-ala-D-ala → 2 H+ + Two linked disacharide pentapeptide murein units (uncrosslinked, middle of chain) + 2 Undecaprenyl diphosphate  (extracellular space)
   Genes: NZ_WBOA01000001_1_527

38. Murein crosslinking transpeptidase 1A:(A2pm->D-ala) (periplasm)
   Two linked disacharide pentapeptide murein units (uncrosslinked, middle of chain) → D-Alanine + Two disacharide linked murein units, pentapeptide crosslinked tetrapeptide (A2pm->D-ala) (middle of chain)  (extracellular space)
   Genes: NZ_WBOA01000001_1_527

39. Murein D,D-carboxypeptidase (murein5px4p) (periplasm), EC 3.4.16.4
   H2O + Two disacharide linked murein units, pentapeptide crosslinked tetrapeptide (A2pm->D-ala) (middle of chain) → D-Alanine + Two disacharide linked murein units, tetrapeptide corsslinked tetrapeptide (A2pm->D-ala) (middle of chain)  (extracellular space)
   Genes: NZ_WBOA01000003_1_109

40. Murein crosslinking transpeptidase 1B:(A2pm->A2pm) (periplasm)
   Two linked disacharide pentapeptide murein units (uncrosslinked, middle of chain) → D-Alanyl-D-alanine + Two disacharide linked murein units, pentapeptide corsslinked tripeptide (A2pm->A2pm) (middle of chain)  (extracellular space)
   Genes: NZ_WBOA01000001_1_527

41. Murein D,D-carboxypeptidase (murein5p5p) (periplasm), EC 3.4.16.4
   H2O + Two linked disacharide pentapeptide murein units (uncrosslinked, middle of chain) → D-Alanine + Two linked disacharide pentapeptide and tetrapeptide murein units (uncrosslinked, middle of chain)  (extracellular space)
   Genes: NZ_WBOA01000003_1_109

42. Murein D,D-carboxypeptidase (murein5p4p) (periplasm), EC 3.4.16.4
   H2O + Two linked disacharide pentapeptide and tetrapeptide murein units (uncrosslinked, middle of chain) → D-Alanine + Two linked disacharide tetrapeptide murein units (uncrosslinked, middle of chain)  (extracellular space)
   Genes: NZ_WBOA01000003_1_109

43. Murein polymerizing transglycosylase 2 (three linked units)
   Two linked disacharide pentapeptide murein units (uncrosslinked, middle of chain) + Undecaprenyl-diphospho-N-acetylmuramoyl-(N-acetylglucosamine)-L-ala-D-glu-meso-2,6-diaminopimeloyl-D-ala-D-ala → H+ + Three linked disacharide pentapeptide murein units (uncrosslinked, middle of chain) + Undecaprenyl diphosphate  (extracellular space)
   Genes: NZ_WBOA01000001_1_527

44. Murein crosslinking transpeptidase 1A:(A2pm->D-ala) (periplasm)
   Three linked disacharide pentapeptide murein units (uncrosslinked, middle of chain) → 2 D-Alanine + Three disacharide linked murein units (pentapeptide crosslinked tetrapeptide (A2pm->D-ala) tetrapeptide corsslinked tetrapeptide (A2pm->D-ala)) (middle of chain)  (extracellular space)
   Genes: NZ_WBOA01000001_1_527

45. Murein D,D-carboxypeptidase (murein5px4px4p) (periplasm), EC 3.4.16.4
   H2O + Three disacharide linked murein units (pentapeptide crosslinked tetrapeptide (A2pm->D-ala) tetrapeptide corsslinked tetrapeptide (A2pm->D-ala)) (middle of chain) → D-Alanine + Three disacharide linked murein units (tetrapeptide crosslinked tetrapeptide (A2pm->D-ala) & tetrapeptide corsslinked tetrapeptide (A2pm->D-ala)) (middle of chain)  (extracellular space)
   Genes: NZ_WBOA01000003_1_109

46. DTDP-4-dehydrorhamnose reductase, EC 1.1.1.133
   DTDP-4-dehydro-6-deoxy-L-mannose + H+ + NADPH → DTDP-L-rhamnose + NADP+  (cytosol)
   Genes: NZ_WBOA01000001_1_420

47. Undecaprenyl-diphosphatase
   H2O + Undecaprenyl diphosphate → H+ + Phosphate + Undecaprenyl phosphate  (cytosol)
   Genes: NZ_WBOA01000001_1_1041

Genes: NZ_WBOA01000001_1_214, NZ_WBOA01000001_1_673, NZ_WBOA01000002_1_299, NZ_WBOA01000002_1_196, NZ_WBOA01000001_1_911, NZ_WBOA01000001_1_21, NZ_WBOA01000001_1_896, NZ_WBOA01000005_1_20, NZ_WBOA01000001_1_527, NZ_WBOA01000003_1_109, NZ_WBOA01000001_1_347, NZ_WBOA01000001_1_269, NZ_WBOA01000001_1_420, NZ_WBOA01000001_1_302, NZ_WBOA01000003_1_63, NZ_WBOA01000002_1_180, NZ_WBOA01000001_1_349, NZ_WBOA01000001_1_348, NZ_WBOA01000001_1_129, NZ_WBOA01000001_1_262, NZ_WBOA01000001_1_1041, NZ_WBOA01000002_1_145

Subsystem: Cell Envelope Biosynthesis